One subsystem of 2015_04_09_model (marichards/methanococcus), a genome-scale metabolic model of an organism or community that the file does not name: 3 reactions and 3 genes.
The model file names no subsystems; reactions are grouped by the subsystem or pathway that their identifiers have in BiGG, VMH, KEGG or MetaCyc, so a group may be only a fragment of its pathway.

1. O-Phospho-4-hydroxy-L-threonine phospho-lyase (adding water), EC 4.2.3.1
   H2O + 4-Phosphonooxy-threonine => H + Phosphate + 4-Hydroxy-L-threonine  (cytosol)
   Genes: mmp0135
   KEGG R05086

2. rxn05144
   L-Glutamine + Glyceraldehyde3-phosphate + D-Ribulose5-phosphate => 2 H + 3 H2O + Phosphate + L-Glutamate + Pyridoxal_phosphate  (cytosol)
   Genes: mmp0103 or mmp1656

3. rxn05116
   H + 2-Amino-3-oxo-4-phosphonooxybutyrate => CO2 + 3-Amino-2-oxopropyl_phosphate  (cytosol)
   KEGG R07406

Subsystem: Vitamin B6 metabolism